Pyrimidine metabolism in Saccharomyces cerevisiae
Subsystem of Saccharomyces cerevisiae_ActSeekN-O-2881.031673918169 (SandraCastilloPriego/CarveFungi), a genome-scale metabolic model of Saccharomyces cerevisiae. It holds 59 reactions and 38 genes.
The model file names no subsystems; reactions are grouped by the subsystem or pathway that their identifiers have in BiGG, VMH, KEGG or MetaCyc, so a group may be only a fragment of its pathway.

reaction | equation | compartment | EC | gene rule | PMID
UF00813_M: NADPH:oxidized-thioredoxin oxidoreductase (1.8.1.9) | NADPH(4-) + oxidized thioredoxin => H+ + NADP(3-) + reduced thioredoxin | mitochondrion | 1.8.1.9 | NP_011974.1 | -
UF01413_M: UMP/CMP kinase (2.7.4.14|2.7.4.4) | ATP(4-) + UMP(2-) => ADP(3-) + UDP(3-) | mitochondrion | 2.7.4.14, 2.7.4.4 | NP_011097.3 | -
UF01450_M: ATP:UDP phosphotransferase (2.7.4.6) | ATP(4-) + UDP(3-) => ADP(3-) + UTP(4-) | mitochondrion | 2.7.4.6 | - | -
UF01793_C: Cytosine aminohydrolase (3.5.4.1) | cytosine + water + H+ => ammonium + uracil | cytosol | 3.5.4.1 | NP_015387.1 | -
UF01138_C: UMP:diphosphate phospho-D-ribosyltransferase (2.4.2.9) | 5-O-phosphonato-alpha-D-ribofuranosyl diphosphate(5-) + uracil => diphosphate(3-) + UMP(2-) | cytosol | 2.4.2.9 | NP_011996.2 | -
UF01123_C: Orotidine-5'-phosphate:diphosphate phospho-D-ribosyl-transferase (2.4.2.10) | orotate + 5-O-phosphonato-alpha-D-ribofuranosyl diphosphate(5-) <=> orotidine 5'-phosphate(3-) + diphosphate(3-) | cytosol | 2.4.2.10 | NP_013601.1 or NP_013998.1 | -
UF01887_C: orotidine-5'-phosphate carboxy-lyase (UMP-forming) (4.1.1.23) | H+ + orotidine 5'-phosphate(3-) => carbon dioxide + UMP(2-) | cytosol | 4.1.1.23 | NP_010893.3 | -
UF01413_C: UMP/CMP kinase (2.7.4.14|2.7.4.4) | ATP(4-) + UMP(2-) => ADP(3-) + UDP(3-) | cytosol | 2.7.4.14, 2.7.4.4 | NP_012901.3 or NP_011097.3 | -
UF01461_C: ATP:dTMP phosphotransferase (2.7.4.9|2.7.4.12) | ATP(4-) + dTMP(2-) <=> ADP(3-) + dTDP(3-) | cytosol | 2.7.4.9, 2.7.4.12 | NP_012591.1 | -
UF01452_C: ATP:dTDP phosphotransferase (2.7.4.6) | ATP(4-) + dTDP(3-) => ADP(3-) + dTTP(4-) | cytosol | 2.7.4.6 | NP_012856.1 | -
UF01356_C: dTTP:uridine 5'-phosphotransferase (2.7.1.48) | dTTP(4-) + uridine => dTDP(3-) + H+ + UMP(2-) | cytosol | 2.7.1.48 | NP_014409.1 or NP_010303.3 | -
UF01838_C: dTDP phosphohydrolase (3.6.1.5) | dTDP(3-) + water => dTMP(2-) + H+ + hydrogenphosphate | cytosol | 3.6.1.5 | - | -
UF01364_C: dTTP:cytidine 5'-phosphotransferase (2.7.1.48) | cytidine + dTTP(4-) => CMP(2-) + dTDP(3-) + H+ | cytosol | 2.7.1.48 | NP_014409.1 or NP_010303.3 | -
UF01410_C: ATP:CMP phosphotransferase (2.7.4.14|2.7.4.25) | ATP(4-) + CMP(2-) => ADP(3-) + CDP(3-) | cytosol | 2.7.4.14, 2.7.4.25 | NP_012901.3 | -
UF00457_C: 2'-Deoxycytidine diphosphate:oxidized-thioredoxin 2'-oxidoreductase (1.17.4.1) | CDP(3-) + 2 H+ + reduced thioredoxin => dCDP(3-) + water + oxidized thioredoxin | cytosol | 1.17.4.1 | NP_012508.1 or NP_012198.3 or NP_010993.1 or NP_011696.3 | -
UF01455_C: ATP:dCDP phosphotransferase (2.7.4.6) | ATP(4-) + dCDP(3-) => ADP(3-) + dCTP(4-) | cytosol | 2.7.4.6 | NP_012856.1 | -
UF01348_C: dCTP:uridine 5'-phosphotransferase (2.7.1.48) | dCTP(4-) + uridine => dCDP(3-) + H+ + UMP(2-) | cytosol | 2.7.1.48 | NP_014409.1 or NP_010303.3 | -
UF01355_C: dCTP:cytidine 5'-phosphotransferase (2.7.1.48) | cytidine + dCTP(4-) => CMP(2-) + dCDP(3-) + H+ | cytosol | 2.7.1.48 | NP_014409.1 or NP_010303.3 | -
UF01643_C: cytidine-5'-monophosphate phosphohydrolase (3.1.3.5|3.1.3.91) | CMP(2-) + water => cytidine + hydrogenphosphate | cytosol | 3.1.3.5, 3.1.3.91 | NP_009652.2 | -
UF01349_C: ATP:cytidine 5'-phosphotransferase (2.7.1.48) | ATP(4-) + cytidine => ADP(3-) + CMP(2-) + H+ | cytosol | 2.7.1.48 | NP_014409.1 or NP_010303.3 | -
UF01350_C: GTP:cytidine 5'-phosphotransferase (2.7.1.48) | cytidine + GTP(4-) => CMP(2-) + GDP(3-) + H+ | cytosol | 2.7.1.48 | NP_014409.1 or NP_010303.3 | -
UF01351_C: dATP:cytidine 5'-phosphotransferase (2.7.1.48) | cytidine + dATP(4-) => CMP(2-) + dADP(3-) + H+ | cytosol | 2.7.1.48 | NP_014409.1 or NP_010303.3 | -
UF01352_C: ITP:cytidine 5'-phosphotransferase (2.7.1.48) | cytidine + ITP(4-) => CMP(2-) + H+ + IDP(3-) | cytosol | 2.7.1.48 | NP_014409.1 or NP_010303.3 | -
UF01359_C: UTP:cytidine 5'-phosphotransferase (2.7.1.48) | cytidine + UTP(4-) => CMP(2-) + H+ + UDP(3-) | cytosol | 2.7.1.48 | NP_014409.1 or NP_010303.3 | -
UF00458_C: 2'-Deoxyuridine 5'-diphosphate:oxidized-thioredoxin 2'-oxidoreductase (1.17.4.1) | 2 H+ + reduced thioredoxin + UDP(3-) => dUDP(3-) + water + oxidized thioredoxin | cytosol | 1.17.4.1 | NP_012508.1 or NP_012198.3 or NP_010993.1 or NP_011696.3 | -
UF01454_C: ATP:dUDP phosphotransferase (2.7.4.6) | ATP(4-) + dUDP(3-) => ADP(3-) + dUTP(4-) | cytosol | 2.7.4.6 | NP_012856.1 | -
UF01362_C: dUTP:cytidine 5'-phosphotransferase (2.7.1.48) | cytidine + dUTP(4-) => CMP(2-) + dUDP(3-) + H+ | cytosol | 2.7.1.48 | NP_014409.1 or NP_010303.3 | -
UF01365_C: dUTP:uridine 5'-phosphotransferase (2.7.1.48) | dUTP(4-) + uridine => dUDP(3-) + H+ + UMP(2-) | cytosol | 2.7.1.48 | NP_014409.1 or NP_010303.3 | -
UF01830_C: dUTP nucleotidohydrolase (3.6.1.9|3.6.1.19|3.6.1.23) | dUTP(4-) + water => dUMP(2-) + H+ + diphosphate(3-) | cytosol | 3.6.1.9, 3.6.1.19, 3.6.1.23 | NP_009811.3 or NP_009955.2 or NP_012603.1 or NP_010900.1 or NP_013069.1 or NP_014754.3 or NP_012473.1 | -
UF00841_C: 5.10-Methylenetetrahydrofolate:dUMP C-methyltransferase (2.1.1.45) | dUMP(2-) + (6R)-5,10-methylenetetrahydrofolate(2-) => dihydrofolate(2-) + dTMP(2-) | cytosol | 2.1.1.45 | NP_014717.2 | -
UF01446_C: ATP:dUMP phosphotransferase (2.7.4.4|2.7.4.9) | ATP(4-) + dUMP(2-) => ADP(3-) + dUDP(3-) | cytosol | 2.7.4.4, 2.7.4.9 | NP_011097.3 or NP_012591.1 | -
UF00813_C: NADPH:oxidized-thioredoxin oxidoreductase (1.8.1.9) | NADPH(4-) + oxidized thioredoxin => H+ + NADP(3-) + reduced thioredoxin | cytosol | 1.8.1.9 | NP_010640.1 | -
UF01450_C: ATP:UDP phosphotransferase (2.7.4.6) | ATP(4-) + UDP(3-) => ADP(3-) + UTP(4-) | cytosol | 2.7.4.6 | NP_012856.1 | -
UF01354_C: UTP:uridine 5'-phosphotransferase (2.7.1.48) | uridine + UTP(4-) => H+ + UDP(3-) + UMP(2-) | cytosol | 2.7.1.48 | NP_014409.1 or NP_010303.3 | -
UF01844_C: UDP phosphohydrolase (3.6.1.5|3.6.1.6) | water + UDP(3-) => H+ + hydrogenphosphate + UMP(2-) | cytosol | 3.6.1.5, 3.6.1.6 | - | -
UF01843_C: UTP phosphohydrolase (3.6.1.5|3.6.1.39) | water + UTP(4-) => H+ + hydrogenphosphate + UDP(3-) | cytosol | 3.6.1.5, 3.6.1.39 | - | -
UF01857_C: Uridine triphosphate pyrophosphohydrolase (3.6.1.8|3.6.1.9|3.6.1.19) | water + UTP(4-) => H+ + diphosphate(3-) + UMP(2-) | cytosol | 3.6.1.8, 3.6.1.9, 3.6.1.19 | NP_009955.2 or NP_012603.1 or NP_010900.1 or NP_013069.1 or NP_014754.3 or NP_012473.1 | -
UF02376_C: UTP:L-glutamine amido-ligase (ADP-forming) (6.3.4.2) | ATP(4-) + L-glutamine zwitterion + water + UTP(4-) => ADP(3-) + CTP(4-) + L-glutamate + 2 H+ + hydrogenphosphate | cytosol | 6.3.4.2 | NP_009514.1 or NP_012637.4 | -
UF01841_C: CDP phosphohydrolase (3.6.1.5) | CTP(4-) + water => CDP(3-) + H+ + hydrogenphosphate | cytosol | 3.6.1.5 | - | -
UF01451_C: ATP:CDP phosphotransferase (2.7.4.6) | ATP(4-) + CDP(3-) => ADP(3-) + CTP(4-) | cytosol | 2.7.4.6 | NP_012856.1 | -
UF01837_C: CDP phosphohydrolase (3.6.1.5) | CDP(3-) + water => CMP(2-) + H+ + hydrogenphosphate | cytosol | 3.6.1.5 | - | -
UF01363_C: dGTP:cytidine 5'-phosphotransferase (2.7.1.48) | cytidine + dGTP(4-) => CMP(2-) + dGDP(3-) + H+ | cytosol | 2.7.1.48 | NP_014409.1 or NP_010303.3 | -
UF01805_C: Cytidine aminohydrolase (3.5.4.5) | cytidine + water + H+ => ammonium + uridine | cytosol | 3.5.4.5 | NP_013346.1 | -
UF01353_C: dGTP:uridine 5'-phosphotransferase (2.7.1.48) | dGTP(4-) + uridine => dGDP(3-) + H+ + UMP(2-) | cytosol | 2.7.1.48 | NP_014409.1 or NP_010303.3 | -
UF01357_C: ITP:uridine 5'-phosphotransferase (2.7.1.48) | ITP(4-) + uridine => H+ + IDP(3-) + UMP(2-) | cytosol | 2.7.1.48 | NP_014409.1 or NP_010303.3 | -
UF01358_C: dATP:uridine 5'-phosphotransferase (2.7.1.48) | dATP(4-) + uridine => dADP(3-) + H+ + UMP(2-) | cytosol | 2.7.1.48 | NP_014409.1 or NP_010303.3 | -
UF01360_C: ATP:uridine 5'-phosphotransferase (2.7.1.48) | ATP(4-) + uridine => ADP(3-) + H+ + UMP(2-) | cytosol | 2.7.1.48 | NP_014409.1 or NP_010303.3 | -
UF01361_C: GTP:uridine 5'-phosphotransferase (2.7.1.48) | GTP(4-) + uridine => GDP(3-) + H+ + UMP(2-) | cytosol | 2.7.1.48 | NP_014409.1 or NP_010303.3 | -
UF01823_C: dCTP nucleotidohydrolase (3.6.1.12) | dCTP(4-) + water => dCMP(2-) + H+ + diphosphate(3-) | cytosol | 3.6.1.12 | - | -
UF01411_C: ATP:dCMP phosphotransferase (2.7.4.14|2.7.4.25) | ATP(4-) + dCMP(2-) => ADP(3-) + dCDP(3-) | cytosol | 2.7.4.14, 2.7.4.25 | NP_012901.3 | -
UF01795_C: dCMP aminohydrolase (3.5.4.12) | dCMP(2-) + water + H+ => dUMP(2-) + ammonium | cytosol | 3.5.4.12 | NP_012014.1 | -
UF01842_C: dTTP nucleotidohydrolase (3.6.1.5) | dTTP(4-) + water => dTDP(3-) + H+ + hydrogenphosphate | cytosol | 3.6.1.5 | - | -
UF02108_C: uracil hydro-lyase (adding D-ribose 5-phosphate pseudouridine-5'-phosphate-forming) (4.2.1.70) | aldehydo-D-ribose 5-phosphate(2-) + uracil => water + pseudouridine 5'-phosphate(2-) | cytosol | 4.2.1.70, 5.4.99.-, 5.4.99.25, 5.4.99.44, 5.4.99.45 | NP_011452.4 or NP_015112.1 or NP_011685.3 | -
UF01806_C: deoxycytidine aminohydrolase (3.5.4.5) | 2'-deoxycytidine + water + H+ => 2'-deoxyuridine + ammonium | cytosol | 3.5.4.5 | NP_013346.1 | -
UF01120_C: deoxyuridine:orthophosphate 2-deoxy-D-ribosyltransferase (2.4.2.1|2.4.2.2|2.4.2.3|2.4.2.4) | 2'-deoxyuridine + hydrogenphosphate => 2-deoxy-alpha-D-ribose 1-phosphate(2-) + uracil | cytosol | 2.4.2.1, 2.4.2.2, 2.4.2.3, 2.4.2.4 | NP_013310.1 | -
UF02386_C: HCO3-:L-glutamine amido-ligase (ADP-forming. carbamate-phosphorylating) (6.3.5.5) | 2 ATP(4-) + L-glutamine zwitterion + water + hydrogencarbonate => 2 ADP(3-) + carbamoyl phosphate(2-) + L-glutamate + 2 H+ + hydrogenphosphate | cytosol | 6.3.5.5 | NP_014947.3 or NP_012643.3 | -
UF00860_C: carbamoyl-phosphate:L-aspartate carbamoyltransferase (2.1.3.2) | L-aspartate + carbamoyl phosphate(2-) => N-carbamoyl-L-aspartate(2-) + H+ + hydrogenphosphate | cytosol | 2.1.3.2 | - | -
UF01785_C: (S)-dihydroorotate amidohydrolase (3.5.2.3) | N-carbamoyl-L-aspartate(2-) + H+ <=> (S)-dihydroorotate + water | cytosol | 3.5.2.3 | NP_013524.1 | -
UF00717_C: (S)-dihydroorotate:quinone oxidoreductase (1.3.98.1) | (S)-dihydroorotate + fumarate(2-) => orotate + succinate(2-) | cytosol | 1.3.98.1 | NP_012706.1 | -

Genes: NP_012508.1, NP_012198.3, NP_010993.1, NP_011696.3, NP_012706.1, NP_010640.1, NP_011974.1, NP_014717.2, NP_013310.1, NP_013601.1, NP_013998.1, NP_011996.2, NP_014409.1, NP_010303.3, NP_012901.3, NP_011097.3, NP_012591.1, NP_012856.1, NP_009652.2, NP_013524.1, NP_015387.1, NP_012014.1, NP_013346.1, NP_009811.3, NP_009955.2, NP_012603.1, NP_010900.1, NP_013069.1, NP_014754.3, NP_012473.1, NP_010893.3, NP_011452.4, NP_015112.1, NP_011685.3, NP_009514.1, NP_012637.4, NP_014947.3, NP_012643.3